Pathway: Fatty acid metabolism - Halioglobus japonicus
KEGG pathway hja01212
Organism: Halioglobus japonicus (Prokaryotes > Bacteria > other Gammaproteobacteria > Halioglobus)
Derived from the reference map by orthology, which does not show that the pathway is active here.
Class: Pathway map

Fatty acid biosynthesis, elongation (module M00083, complete in this genome):
(1) Acetyl-[acyl-carrier protein] + Malonyl-[acyl-carrier protein] => Acetoacetyl-[acp]. Acetyl-[acyl-carrier protein] + Malonyl-[acyl-carrier protein] <=> Acetoacetyl-[acp] + CO2 + Acyl-carrier protein (R04355, EC 2.3.1.179, 2.3.1.41). Catalysed by 3-oxoacyl-[acyl-carrier-protein] synthase I: BST95_05750; 3-oxoacyl-[acyl-carrier-protein] synthase II: BST95_12985.
(2) Acetoacetyl-[acp] => (3R)-3-Hydroxybutanoyl-[acyl-carrier protein]. (3R)-3-Hydroxybutanoyl-[acyl-carrier protein] + NADP+ <=> Acetoacetyl-[acp] + NADPH + H+ (R04533, EC 1.1.1.100). Catalysed by 3-oxoacyl-[acyl-carrier protein] reductase: BST95_08570, BST95_10830, fabG (BST95_12995), BST95_16615.
(3) (3R)-3-Hydroxybutanoyl-[acyl-carrier protein] => But-2-enoyl-[acyl-carrier protein]. (3R)-3-Hydroxybutanoyl-[acyl-carrier protein] <=> But-2-enoyl-[acyl-carrier protein] + H2O (R04428, EC 4.2.1.59). Catalysed by 3-hydroxyacyl-[acyl-carrier protein] dehydratase / trans-2-decenoyl-[acyl-carrier protein] isomerase: BST95_05755; 3-hydroxyacyl-[acyl-carrier-protein] dehydratase: BST95_08760.
(4) But-2-enoyl-[acyl-carrier protein] => Butyryl-[acp]. Butyryl-[acp] + NAD+ <=> But-2-enoyl-[acyl-carrier protein] + NADH + H+ (R04429, EC 1.3.1.9). Catalysed by enoyl-[acyl-carrier protein] reductase / trans-2-enoyl-CoA reductase (NAD+): BST95_08495.
(5) Butyryl-[acp] + Malonyl-[acyl-carrier protein] => 3-Oxohexanoyl-[acp]. Butyryl-[acp] + Malonyl-[acyl-carrier protein] <=> 3-Oxohexanoyl-[acp] + CO2 + Acyl-carrier protein (R04952, EC 2.3.1.179, 2.3.1.41). Catalysed by 3-oxoacyl-[acyl-carrier-protein] synthase I: BST95_05750; 3-oxoacyl-[acyl-carrier-protein] synthase II: BST95_12985.
(6) 3-Oxohexanoyl-[acp] => (3R)-3-Hydroxyhexanoyl-[acyl-carrier protein]. (3R)-3-Hydroxyhexanoyl-[acyl-carrier protein] + NADP+ <=> 3-Oxohexanoyl-[acp] + NADPH + H+ (R04953, EC 1.1.1.100). Catalysed by 3-oxoacyl-[acyl-carrier protein] reductase: BST95_08570, BST95_10830, fabG, BST95_16615.
(7) (3R)-3-Hydroxyhexanoyl-[acyl-carrier protein] => trans-Hex-2-enoyl-[acp]. (3R)-3-Hydroxyhexanoyl-[acyl-carrier protein] <=> trans-Hex-2-enoyl-[acp] + H2O (R04954, EC 4.2.1.59). Catalysed by 3-hydroxyacyl-[acyl-carrier protein] dehydratase / trans-2-decenoyl-[acyl-carrier protein] isomerase: BST95_05755; 3-hydroxyacyl-[acyl-carrier-protein] dehydratase: BST95_08760.
(8) trans-Hex-2-enoyl-[acp] => Hexanoyl-[acp]. Hexanoyl-[acp] + NAD+ <=> trans-Hex-2-enoyl-[acp] + NADH + H+ (R04955, EC 1.3.1.9). Catalysed by enoyl-[acyl-carrier protein] reductase / trans-2-enoyl-CoA reductase (NAD+): BST95_08495.
(9) Hexanoyl-[acp] + Malonyl-[acyl-carrier protein] => 3-Oxooctanoyl-[acp]. Hexanoyl-[acp] + Malonyl-[acyl-carrier protein] <=> 3-Oxooctanoyl-[acp] + CO2 + Acyl-carrier protein (R04957, EC 2.3.1.179, 2.3.1.41). Catalysed by 3-oxoacyl-[acyl-carrier-protein] synthase I: BST95_05750; 3-oxoacyl-[acyl-carrier-protein] synthase II: BST95_12985.
(10) 3-Oxooctanoyl-[acp] => (3R)-3-Hydroxyoctanoyl-[acyl-carrier protein]. (3R)-3-Hydroxyoctanoyl-[acyl-carrier protein] + NADP+ <=> 3-Oxooctanoyl-[acp] + NADPH + H+ (R04536, EC 1.1.1.100). Catalysed by 3-oxoacyl-[acyl-carrier protein] reductase: BST95_08570, BST95_10830, fabG, BST95_16615.
(11) (3R)-3-Hydroxyoctanoyl-[acyl-carrier protein] => trans-Oct-2-enoyl-[acp]. (3R)-3-Hydroxyoctanoyl-[acyl-carrier protein] <=> trans-Oct-2-enoyl-[acp] + H2O (R04537, EC 4.2.1.59). Catalysed by 3-hydroxyacyl-[acyl-carrier protein] dehydratase / trans-2-decenoyl-[acyl-carrier protein] isomerase: BST95_05755; 3-hydroxyacyl-[acyl-carrier-protein] dehydratase: BST95_08760.
(12) trans-Oct-2-enoyl-[acp] => Octanoyl-[acp]. Octanoyl-[acp] + NAD+ <=> trans-Oct-2-enoyl-[acp] + NADH + H+ (R04958, EC 1.3.1.9). Catalysed by enoyl-[acyl-carrier protein] reductase / trans-2-enoyl-CoA reductase (NAD+): BST95_08495.
(13) Octanoyl-[acp] + Malonyl-[acyl-carrier protein] => 3-Oxodecanoyl-[acp]. Octanoyl-[acp] + Malonyl-[acyl-carrier protein] <=> 3-Oxodecanoyl-[acp] + CO2 + Acyl-carrier protein (R04960, EC 2.3.1.179, 2.3.1.41). Catalysed by 3-oxoacyl-[acyl-carrier-protein] synthase I: BST95_05750; 3-oxoacyl-[acyl-carrier-protein] synthase II: BST95_12985.
(14) 3-Oxodecanoyl-[acp] => (3R)-3-Hydroxydecanoyl-[acyl-carrier protein]. (3R)-3-Hydroxydecanoyl-[acyl-carrier protein] + NADP+ <=> 3-Oxodecanoyl-[acp] + NADPH (R04534, EC 1.1.1.100). Catalysed by 3-oxoacyl-[acyl-carrier protein] reductase: BST95_08570, BST95_10830, fabG, BST95_16615.
(15) (3R)-3-Hydroxydecanoyl-[acyl-carrier protein] => trans-Dec-2-enoyl-[acp]. (3R)-3-Hydroxydecanoyl-[acyl-carrier protein] <=> trans-Dec-2-enoyl-[acp] + H2O (R04535, EC 4.2.1.59). Catalysed by 3-hydroxyacyl-[acyl-carrier protein] dehydratase / trans-2-decenoyl-[acyl-carrier protein] isomerase: BST95_05755; 3-hydroxyacyl-[acyl-carrier-protein] dehydratase: BST95_08760.
(16) trans-Dec-2-enoyl-[acp] => Decanoyl-[acp]. Decanoyl-[acp] + NAD+ <=> trans-Dec-2-enoyl-[acp] + NADH + H+ (R04961, EC 1.3.1.9). Catalysed by enoyl-[acyl-carrier protein] reductase / trans-2-enoyl-CoA reductase (NAD+): BST95_08495.
(17) Decanoyl-[acp] + Malonyl-[acyl-carrier protein] => 3-Oxododecanoyl-[acp]. Decanoyl-[acp] + Malonyl-[acyl-carrier protein] <=> 3-Oxododecanoyl-[acp] + CO2 + Acyl-carrier protein (R04963, EC 2.3.1.179, 2.3.1.41). Catalysed by 3-oxoacyl-[acyl-carrier-protein] synthase I: BST95_05750; 3-oxoacyl-[acyl-carrier-protein] synthase II: BST95_12985.
(18) 3-Oxododecanoyl-[acp] => (3R)-3-Hydroxydodecanoyl-[acyl-carrier protein]. (3R)-3-Hydroxydodecanoyl-[acyl-carrier protein] + NADP+ <=> 3-Oxododecanoyl-[acp] + NADPH + H+ (R04964, EC 1.1.1.100). Catalysed by 3-oxoacyl-[acyl-carrier protein] reductase: BST95_08570, BST95_10830, fabG, BST95_16615.
(19) (3R)-3-Hydroxydodecanoyl-[acyl-carrier protein] => trans-Dodec-2-enoyl-[acp]. (3R)-3-Hydroxydodecanoyl-[acyl-carrier protein] <=> trans-Dodec-2-enoyl-[acp] + H2O (R04965, EC 4.2.1.59). Catalysed by 3-hydroxyacyl-[acyl-carrier protein] dehydratase / trans-2-decenoyl-[acyl-carrier protein] isomerase: BST95_05755; 3-hydroxyacyl-[acyl-carrier-protein] dehydratase: BST95_08760.
(20) trans-Dodec-2-enoyl-[acp] => Dodecanoyl-[acyl-carrier protein]. Dodecanoyl-[acyl-carrier protein] + NAD+ <=> trans-Dodec-2-enoyl-[acp] + NADH + H+ (R04724, EC 1.3.1.9). Catalysed by enoyl-[acyl-carrier protein] reductase / trans-2-enoyl-CoA reductase (NAD+): BST95_08495.
(21) Dodecanoyl-[acyl-carrier protein] + Malonyl-[acyl-carrier protein] => 3-Oxotetradecanoyl-[acp]. Dodecanoyl-[acyl-carrier protein] + Malonyl-[acyl-carrier protein] <=> 3-Oxotetradecanoyl-[acp] + CO2 + Acyl-carrier protein (R04726, EC 2.3.1.179, 2.3.1.41). Catalysed by 3-oxoacyl-[acyl-carrier-protein] synthase I: BST95_05750; 3-oxoacyl-[acyl-carrier-protein] synthase II: BST95_12985.
(22) 3-Oxotetradecanoyl-[acp] => (3R)-3-Hydroxytetradecanoyl-[acyl-carrier protein]. (3R)-3-Hydroxytetradecanoyl-[acyl-carrier protein] + NADP+ <=> 3-Oxotetradecanoyl-[acp] + NADPH + H+ (R04566, EC 1.1.1.100). Catalysed by 3-oxoacyl-[acyl-carrier protein] reductase: BST95_08570, BST95_10830, fabG, BST95_16615.
(23) (3R)-3-Hydroxytetradecanoyl-[acyl-carrier protein] => trans-Tetradec-2-enoyl-[acp]. (3R)-3-Hydroxytetradecanoyl-[acyl-carrier protein] <=> trans-Tetradec-2-enoyl-[acp] + H2O (R04568, EC 4.2.1.59). Catalysed by 3-hydroxyacyl-[acyl-carrier protein] dehydratase / trans-2-decenoyl-[acyl-carrier protein] isomerase: BST95_05755; 3-hydroxyacyl-[acyl-carrier-protein] dehydratase: BST95_08760.
(24) trans-Tetradec-2-enoyl-[acp] => Tetradecanoyl-[acp]. Tetradecanoyl-[acp] + NAD+ <=> trans-Tetradec-2-enoyl-[acp] + NADH + H+ (R04966, EC 1.3.1.9). Catalysed by enoyl-[acyl-carrier protein] reductase / trans-2-enoyl-CoA reductase (NAD+): BST95_08495.
(25) Tetradecanoyl-[acp] + Malonyl-[acyl-carrier protein] => 3-Oxohexadecanoyl-[acp]. Tetradecanoyl-[acp] + Malonyl-[acyl-carrier protein] <=> 3-Oxohexadecanoyl-[acp] + CO2 + Acyl-carrier protein (R04968, EC 2.3.1.179, 2.3.1.41). Catalysed by 3-oxoacyl-[acyl-carrier-protein] synthase I: BST95_05750; 3-oxoacyl-[acyl-carrier-protein] synthase II: BST95_12985.
(26) 3-Oxohexadecanoyl-[acp] => (3R)-3-Hydroxypalmitoyl-[acyl-carrier protein]. (3R)-3-Hydroxypalmitoyl-[acyl-carrier protein] + NADP+ <=> 3-Oxohexadecanoyl-[acp] + NADPH + H+ (R04543, EC 1.1.1.100). Catalysed by 3-oxoacyl-[acyl-carrier protein] reductase: BST95_08570, BST95_10830, fabG, BST95_16615.
(27) (3R)-3-Hydroxypalmitoyl-[acyl-carrier protein] => trans-Hexadec-2-enoyl-[acp]. (3R)-3-Hydroxypalmitoyl-[acyl-carrier protein] <=> trans-Hexadec-2-enoyl-[acp] + H2O (R04544, EC 4.2.1.59). Catalysed by 3-hydroxyacyl-[acyl-carrier protein] dehydratase / trans-2-decenoyl-[acyl-carrier protein] isomerase: BST95_05755; 3-hydroxyacyl-[acyl-carrier-protein] dehydratase: BST95_08760.
(28) trans-Hexadec-2-enoyl-[acp] => Hexadecanoyl-[acp]. Hexadecanoyl-[acp] + NAD+ <=> trans-Hexadec-2-enoyl-[acp] + NADH + H+ (R04969, EC 1.3.1.9). Catalysed by enoyl-[acyl-carrier protein] reductase / trans-2-enoyl-CoA reductase (NAD+): BST95_08495.

beta-Oxidation (module M00087, complete in this genome):
(1) Palmitoyl-CoA => trans-Hexadec-2-enoyl-CoA. Palmitoyl-CoA + FAD <=> trans-Hexadec-2-enoyl-CoA + FADH2 (R01279, EC 1.3.8.7, 1.3.8.8). Catalysed by acyl-CoA dehydrogenase: BST95_04950, BST95_07285, BST95_14310, BST95_14440, BST95_16260; long-chain-acyl-CoA dehydrogenase: BST95_04970, BST95_10020, BST95_15845.
(2) trans-Hexadec-2-enoyl-CoA <=> (S)-3-Hydroxyhexadecanoyl-CoA. (S)-3-Hydroxyhexadecanoyl-CoA <=> trans-Hexadec-2-enoyl-CoA + H2O (R04738, EC 4.2.1.17). Catalysed by 3-hydroxyacyl-CoA dehydrogenase / enoyl-CoA hydratase / 3-hydroxybutyryl-CoA epimerase: BST95_05640, BST95_12545; 3-hydroxyacyl-CoA dehydrogenase / enoyl-CoA hydratase / 3-hydroxybutyryl-CoA epimerase / enoyl-CoA isomerase: BST95_06775.
(3) (S)-3-Hydroxyhexadecanoyl-CoA <=> 3-Oxopalmitoyl-CoA. (S)-3-Hydroxyhexadecanoyl-CoA + NAD+ <=> 3-Oxopalmitoyl-CoA + NADH + H+ (R04737, EC 1.1.1.35). Catalysed by 3-hydroxyacyl-CoA dehydrogenase / enoyl-CoA hydratase / 3-hydroxybutyryl-CoA epimerase: BST95_05640, BST95_12545; 3-hydroxyacyl-CoA dehydrogenase / enoyl-CoA hydratase / 3-hydroxybutyryl-CoA epimerase / enoyl-CoA isomerase: BST95_06775.
(4) 3-Oxopalmitoyl-CoA <=> Tetradecanoyl-CoA + Acetyl-CoA. Tetradecanoyl-CoA + Acetyl-CoA <=> CoA + 3-Oxopalmitoyl-CoA (R03991, EC 2.3.1.16). Catalysed by acetyl-CoA acyltransferase: BST95_06770.
(5) Tetradecanoyl-CoA => trans-Tetradec-2-enoyl-CoA. Tetradecanoyl-CoA + FAD <=> trans-Tetradec-2-enoyl-CoA + FADH2 (R03990, EC 1.3.8.7, 1.3.8.8). Catalysed by acyl-CoA dehydrogenase: BST95_04950, BST95_07285, BST95_14310, BST95_14440, BST95_16260; long-chain-acyl-CoA dehydrogenase: BST95_04970, BST95_10020, BST95_15845.
(6) trans-Tetradec-2-enoyl-CoA <=> (S)-3-Hydroxytetradecanoyl-CoA. (S)-3-Hydroxytetradecanoyl-CoA <=> trans-Tetradec-2-enoyl-CoA + H2O (R04740, EC 4.2.1.17). Catalysed by 3-hydroxyacyl-CoA dehydrogenase / enoyl-CoA hydratase / 3-hydroxybutyryl-CoA epimerase: BST95_05640, BST95_12545; 3-hydroxyacyl-CoA dehydrogenase / enoyl-CoA hydratase / 3-hydroxybutyryl-CoA epimerase / enoyl-CoA isomerase: BST95_06775.
(7) (S)-3-Hydroxytetradecanoyl-CoA <=> 3-Oxotetradecanoyl-CoA. (S)-3-Hydroxytetradecanoyl-CoA + NAD+ <=> 3-Oxotetradecanoyl-CoA + NADH (R04739, EC 1.1.1.35). Catalysed by 3-hydroxyacyl-CoA dehydrogenase / enoyl-CoA hydratase / 3-hydroxybutyryl-CoA epimerase: BST95_05640, BST95_12545; 3-hydroxyacyl-CoA dehydrogenase / enoyl-CoA hydratase / 3-hydroxybutyryl-CoA epimerase / enoyl-CoA isomerase: BST95_06775.
(8) 3-Oxotetradecanoyl-CoA <=> Lauroyl-CoA + Acetyl-CoA. Lauroyl-CoA + Acetyl-CoA <=> CoA + 3-Oxotetradecanoyl-CoA (R03858, EC 2.3.1.16). Catalysed by acetyl-CoA acyltransferase: BST95_06770.
(9) Lauroyl-CoA => 2-trans-Dodecenoyl-CoA. Lauroyl-CoA + FAD <=> 2-trans-Dodecenoyl-CoA + FADH2 (R03857, EC 1.3.8.7, 1.3.8.8). Catalysed by acyl-CoA dehydrogenase: BST95_04950, BST95_07285, BST95_14310, BST95_14440, BST95_16260; long-chain-acyl-CoA dehydrogenase: BST95_04970, BST95_10020, BST95_15845.
(10) 2-trans-Dodecenoyl-CoA <=> (S)-3-Hydroxydodecanoyl-CoA. (S)-3-Hydroxydodecanoyl-CoA <=> 2-trans-Dodecenoyl-CoA + H2O (R04170, EC 4.2.1.17). Catalysed by 3-hydroxyacyl-CoA dehydrogenase / enoyl-CoA hydratase / 3-hydroxybutyryl-CoA epimerase: BST95_05640, BST95_12545; 3-hydroxyacyl-CoA dehydrogenase / enoyl-CoA hydratase / 3-hydroxybutyryl-CoA epimerase / enoyl-CoA isomerase: BST95_06775.
(11) (S)-3-Hydroxydodecanoyl-CoA <=> 3-Oxododecanoyl-CoA. (S)-3-Hydroxydodecanoyl-CoA + NAD+ <=> 3-Oxododecanoyl-CoA + NADH + H+ (R04741, EC 1.1.1.35). Catalysed by 3-hydroxyacyl-CoA dehydrogenase / enoyl-CoA hydratase / 3-hydroxybutyryl-CoA epimerase: BST95_05640, BST95_12545; 3-hydroxyacyl-CoA dehydrogenase / enoyl-CoA hydratase / 3-hydroxybutyryl-CoA epimerase / enoyl-CoA isomerase: BST95_06775.
(12) 3-Oxododecanoyl-CoA <=> Decanoyl-CoA + Acetyl-CoA. Decanoyl-CoA + Acetyl-CoA <=> CoA + 3-Oxododecanoyl-CoA (R04742, EC 2.3.1.16). Catalysed by acetyl-CoA acyltransferase: BST95_06770.
(13) Decanoyl-CoA => trans-Dec-2-enoyl-CoA. Decanoyl-CoA + FAD <=> trans-Dec-2-enoyl-CoA + FADH2 (R04754, EC 1.3.8.7, 1.3.8.8). Catalysed by acyl-CoA dehydrogenase: BST95_04950, BST95_07285, BST95_14310, BST95_14440, BST95_16260; long-chain-acyl-CoA dehydrogenase: BST95_04970, BST95_10020, BST95_15845.
(14) trans-Dec-2-enoyl-CoA <=> (S)-Hydroxydecanoyl-CoA. (S)-Hydroxydecanoyl-CoA <=> trans-Dec-2-enoyl-CoA + H2O (R04744, EC 4.2.1.17). Catalysed by 3-hydroxyacyl-CoA dehydrogenase / enoyl-CoA hydratase / 3-hydroxybutyryl-CoA epimerase: BST95_05640, BST95_12545; 3-hydroxyacyl-CoA dehydrogenase / enoyl-CoA hydratase / 3-hydroxybutyryl-CoA epimerase / enoyl-CoA isomerase: BST95_06775.
(15) (S)-Hydroxydecanoyl-CoA <=> 3-Oxodecanoyl-CoA. Reaction R04743. No gene is listed for this step.
(16) 3-Oxodecanoyl-CoA <=> Octanoyl-CoA + Acetyl-CoA. Octanoyl-CoA + Acetyl-CoA <=> CoA + 3-Oxodecanoyl-CoA (R03778, EC 2.3.1.16). Catalysed by acetyl-CoA acyltransferase: BST95_06770.
(17) Octanoyl-CoA => trans-Oct-2-enoyl-CoA. Octanoyl-CoA + FAD <=> trans-Oct-2-enoyl-CoA + FADH2 (R03777, EC 1.3.8.7, 1.3.8.8). Catalysed by acyl-CoA dehydrogenase: BST95_04950, BST95_07285, BST95_14310, BST95_14440, BST95_16260; long-chain-acyl-CoA dehydrogenase: BST95_04970, BST95_10020, BST95_15845.
(18) trans-Oct-2-enoyl-CoA <=> (S)-3-Hydroxyoctanoyl-CoA. (S)-3-Hydroxyoctanoyl-CoA <=> trans-Oct-2-enoyl-CoA + H2O (R04746, EC 4.2.1.17). Catalysed by 3-hydroxyacyl-CoA dehydrogenase / enoyl-CoA hydratase / 3-hydroxybutyryl-CoA epimerase: BST95_05640, BST95_12545; 3-hydroxyacyl-CoA dehydrogenase / enoyl-CoA hydratase / 3-hydroxybutyryl-CoA epimerase / enoyl-CoA isomerase: BST95_06775.
(19) (S)-3-Hydroxyoctanoyl-CoA <=> 3-Oxooctanoyl-CoA. (S)-3-Hydroxyoctanoyl-CoA + NAD+ <=> 3-Oxooctanoyl-CoA + NADH + H+ (R04745, EC 1.1.1.35). Catalysed by 3-hydroxyacyl-CoA dehydrogenase / enoyl-CoA hydratase / 3-hydroxybutyryl-CoA epimerase: BST95_05640, BST95_12545; 3-hydroxyacyl-CoA dehydrogenase / enoyl-CoA hydratase / 3-hydroxybutyryl-CoA epimerase / enoyl-CoA isomerase: BST95_06775.
(20) 3-Oxooctanoyl-CoA <=> Hexanoyl-CoA + Acetyl-CoA. Hexanoyl-CoA + Acetyl-CoA <=> CoA + 3-Oxooctanoyl-CoA (R04747, EC 2.3.1.16). Catalysed by acetyl-CoA acyltransferase: BST95_06770.
(21) Hexanoyl-CoA => trans-Hex-2-enoyl-CoA. Hexanoyl-CoA + FAD <=> trans-Hex-2-enoyl-CoA + FADH2 (R04751, EC 1.3.8.7, 1.3.8.8). Catalysed by acyl-CoA dehydrogenase: BST95_04950, BST95_07285, BST95_14310, BST95_14440, BST95_16260; long-chain-acyl-CoA dehydrogenase: BST95_04970, BST95_10020, BST95_15845.
(22) trans-Hex-2-enoyl-CoA <=> (S)-Hydroxyhexanoyl-CoA. (S)-Hydroxyhexanoyl-CoA <=> trans-Hex-2-enoyl-CoA + H2O (R04749, EC 4.2.1.17). Catalysed by 3-hydroxyacyl-CoA dehydrogenase / enoyl-CoA hydratase / 3-hydroxybutyryl-CoA epimerase: BST95_05640, BST95_12545; 3-hydroxyacyl-CoA dehydrogenase / enoyl-CoA hydratase / 3-hydroxybutyryl-CoA epimerase / enoyl-CoA isomerase: BST95_06775.
(23) (S)-Hydroxyhexanoyl-CoA <=> 3-Oxohexanoyl-CoA. (S)-Hydroxyhexanoyl-CoA + NAD+ <=> 3-Oxohexanoyl-CoA + NADH + H+ (R04748, EC 1.1.1.35). Catalysed by 3-hydroxyacyl-CoA dehydrogenase / enoyl-CoA hydratase / 3-hydroxybutyryl-CoA epimerase: BST95_05640, BST95_12545; 3-hydroxyacyl-CoA dehydrogenase / enoyl-CoA hydratase / 3-hydroxybutyryl-CoA epimerase / enoyl-CoA isomerase: BST95_06775.
(24) 3-Oxohexanoyl-CoA <=> Butanoyl-CoA + Acetyl-CoA. Acetyl-CoA + Butanoyl-CoA <=> CoA + 3-Oxohexanoyl-CoA (R01177, EC 2.3.1.16, 2.3.1.9). Catalysed by acetyl-CoA C-acetyltransferase: BST95_04770, BST95_04775, BST95_04945, BST95_05635, BST95_06630, BST95_07010, BST95_08550, BST95_08575, BST95_12540, BST95_13230, BST95_13300, BST95_13695, BST95_14435, BST95_15880, BST95_16320, BST95_16630; acetyl-CoA acyltransferase: BST95_06770.
(25) Butanoyl-CoA <=> Crotonoyl-CoA. Butanoyl-CoA + FAD <=> FADH2 + Crotonoyl-CoA (R01175, EC 1.3.8.7). Catalysed by acyl-CoA dehydrogenase: BST95_04950, BST95_07285, BST95_14310, BST95_14440, BST95_16260.
(26) Crotonoyl-CoA <=> (S)-3-Hydroxybutanoyl-CoA. (S)-3-Hydroxybutanoyl-CoA <=> Crotonoyl-CoA + H2O (R03026, EC 4.2.1.17). Catalysed by 3-hydroxyacyl-CoA dehydrogenase / enoyl-CoA hydratase / 3-hydroxybutyryl-CoA epimerase: BST95_05640, BST95_12545; 3-hydroxyacyl-CoA dehydrogenase / enoyl-CoA hydratase / 3-hydroxybutyryl-CoA epimerase / enoyl-CoA isomerase: BST95_06775.
(27) (S)-3-Hydroxybutanoyl-CoA <=> Acetoacetyl-CoA. (S)-3-Hydroxybutanoyl-CoA + NAD+ <=> Acetoacetyl-CoA + NADH + H+ (R01975, EC 1.1.1.35). Catalysed by 3-hydroxyacyl-CoA dehydrogenase / enoyl-CoA hydratase / 3-hydroxybutyryl-CoA epimerase: BST95_05640, BST95_12545; 3-hydroxyacyl-CoA dehydrogenase / enoyl-CoA hydratase / 3-hydroxybutyryl-CoA epimerase / enoyl-CoA isomerase: BST95_06775.
(28) Acetoacetyl-CoA <=> Acetyl-CoA. 2 Acetyl-CoA <=> CoA + Acetoacetyl-CoA (R00238, EC 2.3.1.16, 2.3.1.9). Catalysed by acetyl-CoA C-acetyltransferase: BST95_04770, BST95_04775, BST95_04945, BST95_05635, BST95_06630, BST95_07010, BST95_08550, BST95_08575, BST95_12540, BST95_13230, BST95_13300, BST95_13695, BST95_14435, BST95_15880, BST95_16320, BST95_16630; acetyl-CoA acyltransferase: BST95_06770.

Fatty acid biosynthesis, initiation (module M00082, complete in this genome):
(1) Acetyl-CoA => Malonyl-CoA. ATP + Acetyl-CoA + HCO3- <=> ADP + Orthophosphate + Malonyl-CoA (R00742, EC 6.4.1.2). Catalysed by acetyl-CoA carboxylase, biotin carboxylase subunit: BST95_01075; acetyl-CoA carboxylase carboxyl transferase subunit alpha: BST95_14900; acetyl-CoA carboxylase carboxyl transferase subunit beta: BST95_11085; acetyl-CoA carboxylase biotin carboxyl carrier protein: BST95_01070.
(2) Malonyl-CoA => Malonyl-[acyl-carrier protein]. Malonyl-CoA + Acyl-carrier protein <=> CoA + Malonyl-[acyl-carrier protein] (R01626, EC 2.3.1.39). Catalysed by [acyl-carrier-protein] S-malonyltransferase: BST95_13000.
(3) From the substrate of step 1: Acetyl-CoA => Acetyl-[acyl-carrier protein]. Reaction R01624. No gene is listed for this step.
(4) Acetyl-[acyl-carrier protein] + Malonyl-[acyl-carrier protein] => Acetoacetyl-[acp]. Reaction R04355 (BST95_05750, BST95_12985), as in step 1 of module M00083.
* Alternative to steps 3-4: Acetyl-CoA + Malonyl-[acyl-carrier protein] => Acetoacetyl-[acp]. Acetyl-CoA + Malonyl-[acyl-carrier protein] <=> Acetoacetyl-[acp] + CoA + CO2 (R10707, EC 2.3.1.180). Catalysed by acetoacetyl-[acyl-carrier protein] synthase: BST95_13220.

Further reactions:
* Hexadecanoic acid => Palmitoyl-CoA. ATP + Hexadecanoic acid + CoA <=> AMP + Palmitoyl-CoA + Diphosphate (R01280, EC 6.2.1.3). Catalysed by long-chain-fatty-acid---CoA ligase: BST95_02205, BST95_04940, BST95_10260.
* Hexadecanoyl-[acp] => 3-Oxostearoyl-[acp]. Hexadecanoyl-[acp] + Malonyl-[acyl-carrier protein] <=> 3-Oxostearoyl-[acp] + Acyl-carrier protein + CO2 (R07762, EC 2.3.1.179, 2.3.1.41). Catalysed by 3-oxoacyl-[acyl-carrier-protein] synthase I: BST95_05750; 3-oxoacyl-[acyl-carrier-protein] synthase II: BST95_12985.
* 3-Oxostearoyl-[acp] => (3R)-3-Hydroxyoctadecanoyl-[acyl-carrier protein]. 3-Oxostearoyl-[acp] + NADPH + H+ <=> (3R)-3-Hydroxyoctadecanoyl-[acyl-carrier protein] + NADP+ (R07763, EC 1.1.1.100). Catalysed by 3-oxoacyl-[acyl-carrier protein] reductase: BST95_08570, BST95_10830, fabG, BST95_16615.
* (3R)-3-Hydroxyoctadecanoyl-[acyl-carrier protein] => (2E)-Octadecenoyl-[acp]. (3R)-3-Hydroxyoctadecanoyl-[acyl-carrier protein] <=> (2E)-Octadecenoyl-[acp] + H2O (R07764, EC 2.3.1.-, 4.2.1.-). Catalysed by 3-hydroxyacyl-[acyl-carrier-protein] dehydratase: BST95_08760.
* Links Stearoyl-CoA and Oleoyl-CoA. Stearoyl-CoA + 2 Ferrocytochrome b5 + Oxygen + 2 H+ <=> Oleoyl-CoA + 2 Ferricytochrome b5 + 2 H2O (R02222, EC 1.14.19.1). Catalysed by stearoyl-CoA desaturase (Delta-9 desaturase): BST95_18900.

Modules complete in this genome:
* beta-Oxidation, acyl-CoA synthesis (M00086)
* Fatty acid biosynthesis, initiation (M00082)
* Fatty acid biosynthesis, elongation (M00083)
* beta-Oxidation (M00087)
